MGYG000316505.gff (ParkinsonLab/ChickenGIT_modeling): N10-formyl-tetrahydrofolate biosynthesis
Organism: an organism or community that the file does not name
4 reactions and 1 gene.

1. 5,10-methylenetetrahydrofolate:NADP+ oxidoreductase, EC 1.5.1.5
   NADP + 5-10-Methylenetetrahydrofolate ⇌ NADPH + 5-10-Methenyltetrahydrofolate  (cytosol)
   Genes: MGYG000316505_5_14471_15304
   KEGG R01220; MetaNetX MNXR101749

2. 5,10-Methenyltetrahydrofolate 5-hydrolase(decyclizing), EC 3.5.4.9
   H2O + 5-10-Methenyltetrahydrofolate ⇌ H+ + 10-Formyltetrahydrofolate  (cytosol)
   Genes: MGYG000316505_5_14471_15304
   KEGG R01655; MetaNetX MNXR101748

3. 5,10-Methylenetetrahydrofolate:glycine hydroxymethyltransferase, EC 2.1.2.1
   H2O + Glycine + 5-10-Methylenetetrahydrofolate ⇌ L-Serine + Tetrahydrofolate  (cytosol)
   KEGG R00945; MetaNetX MNXR100142

4. 5,10-methylenetetrahydromethanopterin:glycine hydroxymethyltransferase, EC 2.1.2.1
   L-Serine + H4MPT → H2O + Glycine + 5,10-Methylenetetrahydromethanopterin  (cytosol) Closed in the default model.